Purine metabolism in Lactiplantibacillus plantarum
Subsystem of Lactobacillus plantarum strain Nizo2494 (Tjmoutinho/Lactobacillus), a genome-scale metabolic model of Lactiplantibacillus plantarum. It holds 46 reactions and 44 genes.
The model file names no subsystems; reactions are grouped by the subsystem or pathway that their identifiers have in BiGG, VMH, KEGG or MetaCyc, so a group may be only a fragment of its pathway.

reaction | equation | compartment | EC | gene rule | PMID
ATP phosphohydrolase (protein-secreting) | H2O + ATP -> ADP + Phosphate + H+ | cytosol | 3.6.1.15, 3.6.1.3, 3.6.1.5 | 1590_._205_._peg_._3225 or 1590_._205_._peg_._995 | -
ATP:adenylylsulfate 3'-phosphotransferase | ATP + APS <-> ADP + 3-phosphoadenylylsulfate + H+ | cytosol | 2.7.1.25 | 1590_._205_._peg_._360 | -
guanosine-3',5'-bis(diphosphate) 3'-diphosphohydrolase | H2O + Guanosine 3',5'-bis(diphosphate) -> PPi + GDP | cytosol | 3.1.7.2 | 1590_._205_._peg_._2283 | -
ATP:AMP phosphotransferase | ATP + AMP + H+ <-> 2 ADP | cytosol | 2.7.4.3 | 1590_._205_._peg_._2884 | -
2'-Deoxyguanosine 5'-triphosphate:oxydized-thioredoxin 2'-oxidoreductase | GTP + trdrd -> H2O + dGTP + trdox | cytosol | 1.17.4.2 | 1590_._205_._peg_._1951 | -
ATP:dGDP phosphotransferase | ATP + dGDP <-> ADP + dGTP | cytosol | 2.7.4.6 | 1590_._205_._peg_._1081 | -
ATP:deoxyguanosine 5'-phosphotransferase | ATP + Deoxyguanosine <-> ADP + H+ + dGMP | cytosol | 2.7.1.113 | ((1590_._205_._peg_._1500 or 1590_._205_._peg_._2918) and (1590_._205_._peg_._1500 or 1590_._205_._peg_._2918)) or (1590_._205_._peg_._1500 or 1590_._205_._peg_._2918) | -
ATP:(d)GMP phosphotransferase | ATP + H+ + dGMP <-> ADP + dGDP | cytosol | 2.7.4.12, 2.7.4.8 | 1590_._205_._peg_._180 or 1590_._205_._peg_._180 | -
Adenosine ribohydrolase | H2O + Adenosine <-> D-Ribose + Adenine | cytosol | 3.2.2.1, 3.2.2.7, 3.2.2.8 | 1590_._205_._peg_._1696 or 1590_._205_._peg_._2583 | -
Xanthosine ribohydrolase | H2O + Xanthosine <-> D-Ribose + XAN | cytosol | 3.2.2.1, 3.2.2.8 | 1590_._205_._peg_._1696 or 1590_._205_._peg_._2583 | -
Inosine ribohydrolase | H2O + Inosine <-> D-Ribose + HYXN | cytosol | 3.2.2.1, 3.2.2.2, 3.2.2.8 | 1590_._205_._peg_._1696 or 1590_._205_._peg_._2583 | -
Guanosine ribohydrolase | H2O + Guanosine <-> D-Ribose + Guanine | cytosol | 3.2.2.1, 3.2.2.8 | 1590_._205_._peg_._1696 or 1590_._205_._peg_._2583 | -
GMP:diphosphate 5-phospho-alpha-D-ribosyltransferase | PRPP + Guanine -> PPi + H+ + GMP | cytosol | 2.4.2.22, 2.4.2.7, 2.4.2.8 | 1590_._205_._peg_._2069 | -
inosine-5'-phosphate:NADP+ oxidoreductase (aminating) | NADPH + 2 H+ + GMP -> NADP + NH3 + IMP | cytosol | 1.6.6.8, 1.7.1.7 | 1590_._205_._peg_._2802 | -
IMP:L-aspartate ligase (GDP-forming) | GTP + L-Aspartate + IMP -> Phosphate + GDP + 2 H+ + Adenylosuccinate | cytosol | 6.3.4.4 | 1590_._205_._peg_._2801 | -
N6-(1,2-dicarboxyethyl)AMP AMP-lyase (fumarate-forming) | Adenylosuccinate <-> AMP + Fumarate | cytosol | 4.3.2.2 | 1590_._205_._peg_._2800 or 1590_._205_._peg_._2800 | -
1-(5'-Phosphoribosyl)-5-amino-4-(N-succinocarboxamide)-imidazole AMP-lyase | SAICAR <-> H+ + Fumarate + AICAR | cytosol | 4.3.2.2 | 1590_._205_._peg_._2800 or 1590_._205_._peg_._2800 | -
10-Formyltetrahydrofolate:5'-phosphoribosyl-5-amino-4-imidazolecarboxamide formyltransferase | 10-Formyltetrahydrofolate + AICAR <-> Tetrahydrofolate + FAICAR | cytosol | 2.1.2.3 | 1590_._205_._peg_._2478 and 1590_._205_._peg_._2478 | -
10-Formyltetrahydrofolate:5'-phosphoribosylglycinamide formyltransferase | 10-Formyltetrahydrofolate + GAR <-> H+ + Tetrahydrofolate + N-Formyl-GAR | cytosol | 2.1.2.2 | 1590_._205_._peg_._2477 or 1590_._205_._peg_._2477 | -
5'-Phosphoribosylformylglycinamide:L-glutamine amido-ligase (ADP-forming) | H2O + ATP + L-Glutamine + N-Formyl-GAR -> ADP + Phosphate + L-Glutamate + H+ + 5'-Phosphoribosylformylglycinamidine | cytosol | 6.3.5.3 | 1590_._205_._peg_._2472 and 1590_._205_._peg_._2473 and 1590_._205_._peg_._2474 | -
2-(Formamido)-N1-(5-phosphoribosyl)acetamidine cyclo-ligase (ADP-forming) | ATP + 5'-Phosphoribosylformylglycinamidine <-> ADP + Phosphate + H+ + AIR | cytosol | 6.3.3.1 | 1590_._205_._peg_._2476 or 1590_._205_._peg_._2476 | -
IMP 1,2-hydrolase (decyclizing) | H2O + IMP <-> FAICAR | cytosol | 2.1.2.3, 3.5.4.10 | 1590_._205_._peg_._2478 and 1590_._205_._peg_._2478 | -
IMP:NAD+ oxidoreductase | H2O + NAD + IMP <-> NADH + H+ + XMP | cytosol | 1.1.1.205 | 1590_._205_._peg_._2735 | -
ATP:GMP phosphotransferase | ATP + H+ + GMP <-> ADP + GDP | cytosol | 2.7.4.8 | 1590_._205_._peg_._180 or 1590_._205_._peg_._180 | -
IMP:diphosphate phospho-D-ribosyltransferase | PRPP + HYXN -> PPi + H+ + IMP | cytosol | 2.4.2.8 | 1590_._205_._peg_._2069 | -
XMP:pyrophosphate phosphoribosyltransferase | PRPP + XAN -> PPi + H+ + XMP | cytosol | 2.4.2.22, 2.4.2.8 | 1590_._205_._peg_._2069 or 1590_._205_._peg_._672 | -
Adenine aminohydrolase | H2O + H+ + Adenine -> NH3 + HYXN | cytosol | 3.5.4.2 | 1590_._205_._peg_._1821 | -
AMP:diphosphate phospho-D-ribosyltransferase | PRPP + Adenine -> PPi + AMP + H+ | cytosol | 2.4.2.7, 2.4.2.8 | 1590_._205_._peg_._1803 or 1590_._205_._peg_._2213 | -
5-phosphoribosylamine:diphosphate phospho-alpha-D-ribosyltransferase (glutamate-amidating) | H2O + L-Glutamine + PRPP -> PPi + L-Glutamate + H+ + 5-Phosphoribosylamine | cytosol | 2.4.2.14 | 1590_._205_._peg_._2475 or 1590_._205_._peg_._143 | -
5-Phospho-D-ribosylamine:glycine ligase (ADP-forming) | ATP + Glycine + 5-Phosphoribosylamine -> ADP + Phosphate + H+ + GAR | cytosol | 6.3.4.13 | 1590_._205_._peg_._2479 | -
ATP:GDP phosphotransferase | ATP + GDP <-> ADP + GTP | cytosol | 2.7.4.6 | 1590_._205_._peg_._1081 | -
1-(5-Phosphoribosyl)-5-amino-4-carboxyimidazole:L-aspartate ligase (ADP-forming) | ATP + L-Aspartate + 5'-Phosphoribosyl-4-carboxy-5-aminoimidazole -> ADP + Phosphate + H+ + SAICAR | cytosol | 6.3.2.6 | 1590_._205_._peg_._2471 or 1590_._205_._peg_._2476 | -
ATP:IDP phosphotransferase | ATP + IDP <-> ADP + ITP | cytosol | 2.7.4.6 | 1590_._205_._peg_._1081 | -
ADPribose ribophosphohydrolase | H2O + ADPribose -> AMP + 2 H+ + ribose-5-phosphate | cytosol | 3.6.1.-, 3.6.1.13, 3.6.1.21 | 1590_._205_._peg_._892 | -
ATP:deoxyadenosine 5'-phosphotransferase | ATP + Deoxyadenosine <-> ADP + H+ + dAMP | cytosol | 2.7.1.76 | (1590_._205_._peg_._1500 or 1590_._205_._peg_._2918) and (1590_._205_._peg_._1500 or 1590_._205_._peg_._2918) | -
ATP:dAMP phosphotransferase | ATP + H+ + dAMP <-> ADP + dADP | cytosol | 2.7.4.11, 2.7.4.3 | 1590_._205_._peg_._2884 | -
ATP:dADP phosphotransferase | ATP + dADP <-> ADP + dATP | cytosol | 2.7.4.6 | 1590_._205_._peg_._1081 | -
2'-Deoxyadenosine 5'-diphosphate:oxidized-thioredoxin 2'-oxidoreductase | ADP + trdrd -> H2O + dADP + trdox | cytosol | 1.17.4.1 | (1590_._205_._peg_._1675 or 1590_._205_._peg_._2516) and (1590_._205_._peg_._1676 or 1590_._205_._peg_._3016) and (1590_._205_._peg_._1677 or 1590_._205_._peg_._1678 or 1590_._205_._peg_._3015) | -
ATP:GTP 3'-diphosphotransferase | ATP + GTP <-> AMP + 2 H+ + Guanosine 5'-triphosphate,3'-diphosphate | cytosol | 2.7.6.5 | 1590_._205_._peg_._2283 or (1590_._205_._peg_._1124 or 1590_._205_._peg_._854) | -
2',3'-Cyclic AMP 3'-nucleotidohydrolase | H2O + 2',3'-Cyclic AMP -> H+ + 3'-AMP | cytosol | 3.1.4.16 | 1590_._205_._peg_._1706 | -
2',3'-Cyclic GMP 3'-nucleotidohydrolase | H2O + 2',3'-Cyclic GMP -> H+ + Gp | cytosol | 3.1.4.16 | 1590_._205_._peg_._1706 | -
ATP:adenosine 5'-phosphotransferase | ATP + Adenosine <-> ADP + AMP + H+ | cytosol | 2.7.1.20, 2.7.1.74 | 1590_._205_._peg_._272 | -
2'-Deoxyguanosine 5'-diphosphate:oxidized-thioredoxin 2'-oxidoreductase | GDP + trdrd -> H2O + dGDP + trdox | cytosol | 1.17.4.1 | (1590_._205_._peg_._1675 or 1590_._205_._peg_._2516) and (1590_._205_._peg_._1676 or 1590_._205_._peg_._3016) and (1590_._205_._peg_._1677 or 1590_._205_._peg_._1678 or 1590_._205_._peg_._3015) | -
5-Hydroxyisourate amidohydrolase | H2O + 5-Hydroxyisourate -> H+ + 5-Hydroxy-2-oxo-4-ureido-2,5-dihydro-1H-imidazole-5-carboxylate | cytosol | 3.5.2.17 | 1590_._205_._peg_._2491 | -
rxn04457 | 5-Hydroxy-2-oxo-4-ureido-2,5-dihydro-1H-imidazole-5-carboxylate -> CO2 + (R)-Allantoin | cytosol | - | - | -
2'-Deoxyadenosine 5'-triphosphate:oxydized-thioredoxin 2'-oxidoreductase | ATP + trdrd -> H2O + dATP + trdox | cytosol | 1.17.4.2 | 1590_._205_._peg_._1951 | -